One subsystem of EMBL GEMs Parasutterella excrementihominis YIT 11859, a genome-scale metabolic model of Parasutterella excrementihominis YIT 11859: 129 reactions and 57 genes.
The model file names no subsystems; reactions are grouped by the subsystem or pathway that their identifiers have in BiGG, VMH, KEGG or MetaCyc, so a group may be only a fragment of its pathway.

- 1,2-Diacyl-sn-glycerol (didodecanoyl, n-C12:0) [periplasm] -> 1,2-Diacyl-sn-glycerol (didodecanoyl, n-C12:0) [cytosol]. 1,2 diacylglycerol transport via flipping (periplasm to cytoplasm, n-C12:0), no gene assigned.
- 1,2-Diacyl-sn-glycerol (ditetradecanoyl, n-C14:0) [periplasm] -> 1,2-Diacyl-sn-glycerol (ditetradecanoyl, n-C14:0) [cytosol]. 1,2 diacylglycerol transport via flipping (periplasm to cytoplasm, n-C14:0), no gene assigned.
- 1,2-Diacyl-sn-glycerol (dihexadec-9-enoyl, n-C16:1) [periplasm] -> 1,2-Diacyl-sn-glycerol (dihexadec-9-enoyl, n-C16:1) [cytosol]. 1,2 diacylglycerol transport via flipping (periplasm to cytoplasm, n-C16:1), no gene assigned.
- 1,2-Diacyl-sn-glycerol (dioctadec-11-enoyl, n-C18:1) [periplasm] -> 1,2-Diacyl-sn-glycerol (dioctadec-11-enoyl, n-C18:1) [cytosol]. 1,2 diacylglycerol transport via flipping (periplasm to cytoplasm, n-C18:1), no gene assigned.
- 2-dodecanoyl-sn-glycerol 3-phosphate [periplasm] -> 2-dodecanoyl-sn-glycerol 3-phosphate [cytosol]. 2-Acyl-sn-glycero-3-phosphatidate (n-C12:0) transporter via facilitated diffusion (periplasm), encoded by WP_008811435.1.
- 2-tetradecanoyl-sn-glycerol 3-phosphate [periplasm] -> 2-tetradecanoyl-sn-glycerol 3-phosphate [cytosol]. 2-Acyl-sn-glycero-3-phosphatidate (n-C14:0) transporter via facilitated diffusion (periplasm), encoded by WP_008811435.1.
- 2-tetradec-7-enoyl-sn-glycerol 3-phosphate [periplasm] -> 2-tetradec-7-enoyl-sn-glycerol 3-phosphate [cytosol]. 2-Acyl-sn-glycero-3-phosphatidate (n-C14:1) transporter via facilitated diffusion (periplasm), encoded by WP_008811435.1.
- 2-hexadecanoyl-sn-glycerol 3-phosphate [periplasm] -> 2-hexadecanoyl-sn-glycerol 3-phosphate [cytosol]. 2-Acyl-sn-glycero-3-phosphatidate (n-C16:0) transporter via facilitated diffusion (periplasm), encoded by WP_008811435.1.
- 2-hexadec-9-enoyl-sn-glycerol 3-phosphate [periplasm] -> 2-hexadec-9-enoyl-sn-glycerol 3-phosphate [cytosol]. 2-Acyl-sn-glycero-3-phosphatidate (n-C16:1) transporter via facilitated diffusion (periplasm), encoded by WP_008811435.1.
- 2-octadecanoyl-sn-glycerol 3-phosphate [periplasm] -> 2-octadecanoyl-sn-glycerol 3-phosphate [cytosol]. 2-Acyl-sn-glycero-3-phosphatidate (n-C18:0) transporter via facilitated diffusion (periplasm), encoded by WP_008811435.1.
- 2-octadec-11-enoyl-sn-glycerol 3-phosphate [periplasm] -> 2-octadec-11-enoyl-sn-glycerol 3-phosphate [cytosol]. 2-Acyl-sn-glycero-3-phosphatidate (n-C18:1) transporter via facilitated diffusion (periplasm), encoded by WP_008811435.1.
- 2-Acyl-sn-glycero-3-phosphoethanolamine (n-C12:0) [periplasm] -> 2-Acyl-sn-glycero-3-phosphoethanolamine (n-C12:0) [cytosol]. 2-Acyl-sn-glycero-3-phosphoethanolamine (n-C12:0) transporter via facilitated diffusion (periplasm), encoded by WP_008811435.1.
- 2-Acyl-sn-glycero-3-phosphoethanolamine (n-C14:0) [periplasm] -> 2-Acyl-sn-glycero-3-phosphoethanolamine (n-C14:0) [cytosol]. 2-Acyl-sn-glycero-3-phosphoethanolamine (n-C14:0) transporter via facilitated diffusion (periplasm), encoded by WP_008811435.1.
- 2-Acyl-sn-glycero-3-phosphoethanolamine (n-C14:1) [periplasm] -> 2-Acyl-sn-glycero-3-phosphoethanolamine (n-C14:1) [cytosol]. 2-Acyl-sn-glycero-3-phosphoethanolamine (n-C14:1) transporter via facilitated diffusion (periplasm), encoded by WP_008811435.1.
- 2-Acyl-sn-glycero-3-phosphoethanolamine (n-C16:0) [periplasm] -> 2-Acyl-sn-glycero-3-phosphoethanolamine (n-C16:0) [cytosol]. 2-Acyl-sn-glycero-3-phosphoethanolamine (n-C16:0) transporter via facilitated diffusion (periplasm), encoded by WP_008811435.1.
- 2-Acyl-sn-glycero-3-phosphoethanolamine (n-C16:1) [periplasm] -> 2-Acyl-sn-glycero-3-phosphoethanolamine (n-C16:1) [cytosol]. 2-Acyl-sn-glycero-3-phosphoethanolamine (n-C16:1) transporter via facilitated diffusion (periplasm), encoded by WP_008811435.1.
- 2-Acyl-sn-glycero-3-phosphoethanolamine (n-C18:0) [periplasm] -> 2-Acyl-sn-glycero-3-phosphoethanolamine (n-C18:0) [cytosol]. 2-Acyl-sn-glycero-3-phosphoethanolamine (n-C18:0) transporter via facilitated diffusion (periplasm), encoded by WP_008811435.1.
- 2-Acyl-sn-glycero-3-phosphoethanolamine (n-C18:1) [periplasm] -> 2-Acyl-sn-glycero-3-phosphoethanolamine (n-C18:1) [cytosol]. 2-Acyl-sn-glycero-3-phosphoethanolamine (n-C18:1) transporter via facilitated diffusion (periplasm), encoded by WP_008811435.1.
- 2-Acyl-sn-glycero-3-phosphoglycerol (n-C12:0) [periplasm] -> 2-Acyl-sn-glycero-3-phosphoglycerol (n-C12:0) [cytosol]. 2-Acyl-sn-glycero-3-phosphoglycerol (n-C12:0) transporter via facilitated diffusion (periplasm), encoded by WP_008811435.1.
- 2-Acyl-sn-glycero-3-phosphoglycerol (n-C14:0) [periplasm] -> 2-Acyl-sn-glycero-3-phosphoglycerol (n-C14:0) [cytosol]. 2-Acyl-sn-glycero-3-phosphoglycerol (n-C14:0) transporter via facilitated diffusion (periplasm), encoded by WP_008811435.1.
- 2-Acyl-sn-glycero-3-phosphoglycerol (n-C14:1) [periplasm] -> 2-Acyl-sn-glycero-3-phosphoglycerol (n-C14:1) [cytosol]. 2-Acyl-sn-glycero-3-phosphoglycerol (n-C14:1) transporter via facilitated diffusion (periplasm), encoded by WP_008811435.1.
- 2-Acyl-sn-glycero-3-phosphoglycerol (n-C16:0) [periplasm] -> 2-Acyl-sn-glycero-3-phosphoglycerol (n-C16:0) [cytosol]. 2-Acyl-sn-glycero-3-phosphoglycerol (n-C16:0) transporter via facilitated diffusion (periplasm), encoded by WP_008811435.1.
- 2-Acyl-sn-glycero-3-phosphoglycerol (n-C16:1) [periplasm] -> 2-Acyl-sn-glycero-3-phosphoglycerol (n-C16:1) [cytosol]. 2-Acyl-sn-glycero-3-phosphoglycerol (n-C16:1) transporter via facilitated diffusion (periplasm), encoded by WP_008811435.1.
- 2-Acyl-sn-glycero-3-phosphoglycerol (n-C18:0) [periplasm] -> 2-Acyl-sn-glycero-3-phosphoglycerol (n-C18:0) [cytosol]. 2-Acyl-sn-glycero-3-phosphoglycerol (n-C18:0) transporter via facilitated diffusion (periplasm), encoded by WP_008811435.1.
- 2-Acyl-sn-glycero-3-phosphoglycerol (n-C18:1) [periplasm] -> 2-Acyl-sn-glycero-3-phosphoglycerol (n-C18:1) [cytosol]. 2-Acyl-sn-glycero-3-phosphoglycerol (n-C18:1) transporter via facilitated diffusion (periplasm), encoded by WP_008811435.1.
- Acetate [periplasm] + H+ [periplasm] <-> Acetate [cytosol] + H+ [cytosol]. Acetate reversible transport via proton symport (periplasm), encoded by HMPREF9439_RS04045.
- Adenine [periplasm] + H+ [periplasm] <-> Adenine [cytosol] + H+ [cytosol]. Adenine transport via proton symport (reversible) (periplasm), encoded by HMPREF9439_RS07555.
- ATP [cytosol] + H2O [cytosol] + D-Alanyl-D-alanine [periplasm] -> ADP [cytosol] + D-Alanyl-D-alanine [cytosol] + H+ [cytosol] + Phosphate [cytosol]. D-alanyl-D-alanine (DalaDala) transport via ABC system (periplasm), encoded by HMPREF9439_RS11065 and HMPREF9439_RS11080 and HMPREF9439_RS11060 and HMPREF9439_RS11070 and WP_087942018.1.
- L-Arabinose [cytosol] + H+ [periplasm] -> H+ [cytosol] + L-Arabinose [periplasm]. L-arabinose transport via proton antiport (periplasm), encoded by HMPREF9439_RS11805.
- ATP [cytosol] + H2O [cytosol] + L-Arginine [periplasm] -> ADP [cytosol] + L-Arginine [cytosol] + H+ [cytosol] + Phosphate [cytosol]. L-arginine transport via ABC system (periplasm) (EC 3.6.3.21), encoded by HMPREF9439_RS01750 and HMPREF9439_RS01755 and HMPREF9439_RS00730 and HMPREF9439_RS01745.
- L-Asparagine [periplasm] + H+ [periplasm] <-> L-Asparagine [cytosol] + H+ [cytosol]. L-asparagine reversible transport via proton symport (periplasm), no gene assigned.
- ATP [cytosol] + H2O [cytosol] + L-Aspartate [periplasm] -> ADP [cytosol] + L-Aspartate [cytosol] + H+ [cytosol] + Phosphate [cytosol]. L-aspartate transport via ABC system (periplasm) (EC 3.6.3.21), encoded by HMPREF9439_RS01750 and HMPREF9439_RS01755 and HMPREF9439_RS00730 and HMPREF9439_RS01745.
- L-Aspartate [periplasm] + 2 H+ [periplasm] -> L-Aspartate [cytosol] + 2 H+ [cytosol]. Aspartate transport via proton symport (2 H) (periplasm), encoded by HMPREF9439_RS04045.
- L-Aspartate [periplasm] + 3 H+ [periplasm] -> L-Aspartate [cytosol] + 3 H+ [cytosol]. L-asparate transport via proton symport (3 H) (periplasm), encoded by HMPREF9439_RS03810 or HMPREF9439_RS02895 or HMPREF9439_RS07645.
- L-Aspartate [periplasm] + H+ [periplasm] -> L-Aspartate [cytosol] + H+ [cytosol]. L-aspartate transport in via proton symport (periplasm), encoded by HMPREF9439_RS03415.
- H+ [periplasm] + Benzoate [periplasm] -> H+ [cytosol] + Benzoate [cytosol]. Benzoate transport in via proton symport (periplasm), encoded by HMPREF9439_RS04045 or HMPREF9439_RS06965.
- ATP [cytosol] + H2O [cytosol] + Cys-Gly [periplasm] -> ADP [cytosol] + Cys-Gly [cytosol] + H+ [cytosol] + Phosphate [cytosol]. L-Cysteinylglycine (Cys-Gly) transport via ABC system (periplasm), encoded by HMPREF9439_RS11065 and HMPREF9439_RS11080 and HMPREF9439_RS11060 and HMPREF9439_RS11070 and WP_087942018.1.
- CO2 [periplasm] <-> CO2 [cytosol]. CO2 transporter via diffusion (periplasm), spontaneous (no gene).
- D-Alanine [periplasm] + H+ [periplasm] -> D-Alanine [cytosol] + H+ [cytosol]. D-alanine transport in via proton symport (periplasm), no gene assigned.
- Ethanol [periplasm] <-> Ethanol [cytosol]. Ethanol reversible transport via diffusion (periplasm), spontaneous (no gene).
- GTP [cytosol] + H2O [cytosol] + Fe2+ [periplasm] -> Fe2+ [cytosol] + GDP [cytosol] + H+ [cytosol] + Phosphate [cytosol]. Iron (II) transport via ABC system (GTP) (periplasm), encoded by ychF.
- GTP [cytosol] + H2O [cytosol] + Fe3+ [periplasm] -> Fe3+ [cytosol] + GDP [cytosol] + H+ [cytosol] + Phosphate [cytosol]. Iron (III) transport via ABC system (GTP) (periplasm), encoded by ychF.
- Fumarate [periplasm] + 2 H+ [periplasm] -> Fumarate [cytosol] + 2 H+ [cytosol]. Fumarate transport via proton symport (2 H) (periplasm), encoded by HMPREF9439_RS04045.
- Succinate [cytosol] + Fumarate [periplasm] <-> Fumarate [cytosol] + Succinate [periplasm]. Succinate:fumarate antiporter (periplasm), encoded by HMPREF9439_RS03810 or dcuC or HMPREF9439_RS02895 or HMPREF9439_RS07645.
- 2 H+ [periplasm] + Succinate [periplasm] -> 2 H+ [cytosol] + Succinate [cytosol]. Succinate transport via proton symport (2 H) (periplasm), encoded by HMPREF9439_RS04045.
- Succinate [cytosol] + Citrate [periplasm] -> Citrate [cytosol] + Succinate [periplasm]. Citrate transport via succinate antiport (periplasm), encoded by HMPREF9439_RS06565.
- Citrate [cytosol] + H+ [periplasm] -> H+ [cytosol] + Citrate [periplasm]. Citrate transport out via proton antiport (periplasm), no gene assigned.
- 3 H+ [periplasm] + Succinate [periplasm] -> 3 H+ [cytosol] + Succinate [cytosol]. Succintate transport via proton symport (3 H) (periplasm), encoded by HMPREF9439_RS03810 or HMPREF9439_RS02895 or HMPREF9439_RS07645.
- Fumarate [periplasm] + 3 H+ [periplasm] -> Fumarate [cytosol] + 3 H+ [cytosol]. Fumarate transport via proton symport (3 H) (periplasm), encoded by HMPREF9439_RS03810 or dcuC or HMPREF9439_RS02895 or HMPREF9439_RS07645.
- D-Glucose [periplasm] + H+ [periplasm] -> D-Glucose [cytosol] + H+ [cytosol]. D-glucose transport in via proton symport (periplasm), encoded by HMPREF9439_RS06115.
- ATP [cytosol] + H2O [cytosol] + L-Glutamine [periplasm] -> ADP [cytosol] + L-Glutamine [cytosol] + H+ [cytosol] + Phosphate [cytosol]. L-glutamine transport via ABC system (periplasm) (EC 3.6.3.21), encoded by HMPREF9439_RS03260 and HMPREF9439_RS00725 and HMPREF9439_RS00720.
- ATP [cytosol] + H2O [cytosol] + L-Glutamate [periplasm] -> ADP [cytosol] + L-Glutamate [cytosol] + H+ [cytosol] + Phosphate [cytosol]. L-glutamate transport via ABC system (periplasm) (EC 3.6.3.21), encoded by HMPREF9439_RS01750 and HMPREF9439_RS01755 and HMPREF9439_RS00730 and HMPREF9439_RS01745.
- 4-Aminobutanoate [cytosol] + L-Glutamate [periplasm] <-> L-Glutamate [cytosol] + 4-Aminobutanoate [periplasm]. 4-aminobutyrate/glutamate antiport (periplasm), encoded by HMPREF9439_RS05735.
- L-Glutamate [periplasm] + H+ [periplasm] <-> L-Glutamate [cytosol] + H+ [cytosol]. L-glutamate transport via proton symport, reversible (periplasm), encoded by HMPREF9439_RS03415.
- L-Glutamate [periplasm] + Sodium [periplasm] -> L-Glutamate [cytosol] + Sodium [cytosol]. Na+/glutamate symport (periplasm), encoded by gltS.
- Glycerol [cytosol] <-> Glycerol [periplasm]. Glycerol transport via channel (periplasm), spontaneous (no gene).
- Guanine [periplasm] + H+ [periplasm] -> Guanine [cytosol] + H+ [cytosol]. Guanine transport in via proton symport (periplasm), encoded by HMPREF9439_RS04100.
- H2O [periplasm] <-> H2O [cytosol]. H2O transport via diffusion (periplasm), spontaneous (no gene).
- H2 [periplasm] <-> H2 [cytosol]. Hydrogen transport diffusion (periplasm), spontaneous (no gene).
- ATP [cytosol] + H2O [cytosol] + L-Histidine [periplasm] -> ADP [cytosol] + H+ [cytosol] + L-Histidine [cytosol] + Phosphate [cytosol]. L-histidine transport via ABC system (periplasm) (EC 3.6.3.21), encoded by HMPREF9439_RS01750 and HMPREF9439_RS01755 and HMPREF9439_RS00730 and HMPREF9439_RS01745.
- H+ [periplasm] + Hypoxanthine [periplasm] -> H+ [cytosol] + Hypoxanthine [cytosol]. Hypoxanthine transport in via proton symport (periplasm), encoded by HMPREF9439_RS04100.
- ATP [cytosol] + H2O [cytosol] + L-Isoleucine [periplasm] -> ADP [cytosol] + H+ [cytosol] + L-Isoleucine [cytosol] + Phosphate [cytosol]. L-isoleucine transport via ABC system (periplasm), encoded by HMPREF9439_RS01750 and HMPREF9439_RS01755 and HMPREF9439_RS00730 and HMPREF9439_RS01745.
- ATP [cytosol] + H2O [cytosol] + KDO(2)-lipid IV(A) [cytosol] -> ADP [cytosol] + H+ [cytosol] + Phosphate [cytosol] + KDO(2)-lipid IV(A) [periplasm]. KDO(2)-lipid IV A transport via ABC system (periplasm), encoded by msbA or WP_040603560.1.
- ATP [cytosol] + H2O [cytosol] + L-Leucine [periplasm] -> ADP [cytosol] + H+ [cytosol] + L-Leucine [cytosol] + Phosphate [cytosol]. L-leucine transport via ABC system (periplasm), encoded by HMPREF9439_RS01750 and HMPREF9439_RS01755 and HMPREF9439_RS00730 and HMPREF9439_RS01745.
- 2 H+ [periplasm] + D-Malate [periplasm] -> 2 H+ [cytosol] + D-Malate [cytosol]. D-Malate transport via proton symport (2 H) (periplasm), encoded by HMPREF9439_RS04045.
- 2 H+ [periplasm] + L-Malate [periplasm] -> 2 H+ [cytosol] + L-Malate [cytosol]. Malate transport via proton symport (2 H) (periplasm), encoded by HMPREF9439_RS04045.
- 3 H+ [periplasm] + L-Malate [periplasm] -> 3 H+ [cytosol] + L-Malate [cytosol]. Malate transport via proton symport (3 H) (periplasm), encoded by HMPREF9439_RS03810 or HMPREF9439_RS02895 or HMPREF9439_RS07645.
- Methanol [periplasm] <-> Methanol [cytosol]. Methanol reversible transport via diffusion (periplasm), spontaneous (no gene).
- ATP [cytosol] + H2O [cytosol] + L-Methionine [periplasm] -> ADP [cytosol] + H+ [cytosol] + L-Methionine [cytosol] + Phosphate [cytosol]. L-methionine transport via ABC system (periplasm), encoded by (HMPREF9439_RS08450 and HMPREF9439_RS08455) or (HMPREF9439_RS06345 and HMPREF9439_RS08450 and HMPREF9439_RS08455) or (HMPREF9439_RS01750 and HMPREF9439_RS01755 and HMPREF9439_RS00730 and HMPREF9439_RS01745).
- 2 H+ [periplasm] + Oxaloacetate [periplasm] -> 2 H+ [cytosol] + Oxaloacetate [cytosol]. Oxaloacetate transport via proton symport 2 H  periplasm, encoded by HMPREF9439_RS04045.
- 2 H+ [periplasm] + Orotate [periplasm] -> 2 H+ [cytosol] + Orotate [cytosol]. Orotate transport via proton symport (2 H) (periplasm), encoded by HMPREF9439_RS04045.
- ATP [cytosol] + H2O [cytosol] + 1,2-didodecanoyl-sn-glycerol 3-phosphate [cytosol] -> ADP [cytosol] + H+ [cytosol] + Phosphate [cytosol] + 1,2-didodecanoyl-sn-glycerol 3-phosphate [periplasm]. Phosphatidate transport via ABC system (n-C12:0, periplasm), encoded by msbA or WP_040603560.1.
- ATP [cytosol] + H2O [cytosol] + 1,2-ditetradecanoyl-sn-glycerol 3-phosphate [cytosol] -> ADP [cytosol] + H+ [cytosol] + Phosphate [cytosol] + 1,2-ditetradecanoyl-sn-glycerol 3-phosphate [periplasm]. Phosphatidate transport via ABC system (n-C14:0, periplasm), encoded by msbA or WP_040603560.1.
- ATP [cytosol] + H2O [cytosol] + 1,2-ditetradec-7-enoyl-sn-glycerol 3-phosphate [cytosol] -> ADP [cytosol] + H+ [cytosol] + Phosphate [cytosol] + 1,2-ditetradec-7-enoyl-sn-glycerol 3-phosphate [periplasm]. Phosphatidate transport via ABC system (n-C14:1, periplasm), encoded by msbA or WP_040603560.1.
- ATP [cytosol] + H2O [cytosol] + 1,2-dihexadecanoyl-sn-glycerol 3-phosphate [cytosol] -> ADP [cytosol] + H+ [cytosol] + Phosphate [cytosol] + 1,2-dihexadecanoyl-sn-glycerol 3-phosphate [periplasm]. Phosphatidate transport via ABC system (n-C16:0, periplasm), encoded by msbA or WP_040603560.1.
- ATP [cytosol] + H2O [cytosol] + 1,2-dihexadec-9-enoyl-sn-glycerol 3-phosphate [cytosol] -> ADP [cytosol] + H+ [cytosol] + Phosphate [cytosol] + 1,2-dihexadec-9-enoyl-sn-glycerol 3-phosphate [periplasm]. Phosphatidate transport via ABC system (n-C16:1, periplasm), encoded by msbA or WP_040603560.1.
- ATP [cytosol] + H2O [cytosol] + 1,2-dioctadecanoyl-sn-glycerol 3-phosphate [cytosol] -> ADP [cytosol] + H+ [cytosol] + Phosphate [cytosol] + 1,2-dioctadecanoyl-sn-glycerol 3-phosphate [periplasm]. Phosphatidate transport via ABC system (n-C18:0, periplasm), encoded by msbA or WP_040603560.1.
- ATP [cytosol] + H2O [cytosol] + 1,2-dioctadec-11-enoyl-sn-glycerol 3-phosphate [cytosol] -> ADP [cytosol] + H+ [cytosol] + Phosphate [cytosol] + 1,2-dioctadec-11-enoyl-sn-glycerol 3-phosphate [periplasm]. Phosphatidate transport via ABC system (n-C18:1, periplasm), encoded by msbA or WP_040603560.1.
- ATP [cytosol] + H2O [cytosol] + Phosphatidylethanolamine (didodecanoyl, n-C12:0) [cytosol] -> ADP [cytosol] + H+ [cytosol] + Phosphate [cytosol] + Phosphatidylethanolamine (didodecanoyl, n-C12:0) [periplasm]. Phosphatidylethanolamine transport via ABC system (n-C12:0, periplasm), encoded by msbA or WP_040603560.1.
- ATP [cytosol] + H2O [cytosol] + Phosphatidylethanolamine (ditetradecanoyl, n-C14:0) [cytosol] -> ADP [cytosol] + H+ [cytosol] + Phosphate [cytosol] + Phosphatidylethanolamine (ditetradecanoyl, n-C14:0) [periplasm]. Phosphatidylethanolamine transport via ABC system (n-C14:0, periplasm), encoded by msbA or WP_040603560.1.
- ATP [cytosol] + H2O [cytosol] + Phosphatidylethanolamine (ditetradec-7-enoyl, n-C14:1) [cytosol] -> ADP [cytosol] + H+ [cytosol] + Phosphate [cytosol] + Phosphatidylethanolamine (ditetradec-7-enoyl, n-C14:1) [periplasm]. Phosphatidylethanolamine transport via ABC system (n-C14:1, periplasm), encoded by msbA or WP_040603560.1.
- ATP [cytosol] + H2O [cytosol] + Phosphatidylethanolamine (dihexadecanoyl, n-C16:0) [cytosol] -> ADP [cytosol] + H+ [cytosol] + Phosphate [cytosol] + Phosphatidylethanolamine (dihexadecanoyl, n-C16:0) [periplasm]. Phosphatidylethanolamine transport via ABC system (n-C16:0, periplasm), encoded by msbA or WP_040603560.1.
- ATP [cytosol] + H2O [cytosol] + Phosphatidylethanolamine (dihexadec-9enoyl, n-C16:1) [cytosol] -> ADP [cytosol] + H+ [cytosol] + Phosphate [cytosol] + Phosphatidylethanolamine (dihexadec-9enoyl, n-C16:1) [periplasm]. Phosphatidylethanolamine transport via ABC system (n-C16:1, periplasm), encoded by msbA or WP_040603560.1.
- ATP [cytosol] + H2O [cytosol] + Phosphatidylethanolamine (dioctadecanoyl, n-C18:0) [cytosol] -> ADP [cytosol] + H+ [cytosol] + Phosphate [cytosol] + Phosphatidylethanolamine (dioctadecanoyl, n-C18:0) [periplasm]. Phosphatidylethanolamine transport via ABC system (n-C18:0, periplasm), encoded by msbA or WP_040603560.1.
- ATP [cytosol] + H2O [cytosol] + Phosphatidylethanolamine (dioctadec-11-enoyl, n-C18:1) [cytosol] -> ADP [cytosol] + H+ [cytosol] + Phosphate [cytosol] + Phosphatidylethanolamine (dioctadec-11-enoyl, n-C18:1) [periplasm]. Phosphatidylethanolamine transport via ABC system (n-C18:1, periplasm), encoded by msbA or WP_040603560.1.
- ATP [cytosol] + H2O [cytosol] + Phosphatidylglycerol (didodecanoyl, n-C12:0) [cytosol] -> ADP [cytosol] + H+ [cytosol] + Phosphate [cytosol] + Phosphatidylglycerol (didodecanoyl, n-C12:0) [periplasm]. Phosphatidylglycerol transport via ABC system (n-C12:0, periplasm), encoded by msbA or WP_040603560.1.
- ATP [cytosol] + H2O [cytosol] + Phosphatidylglycerol (ditetradecanoyl, n-C14:0) [cytosol] -> ADP [cytosol] + H+ [cytosol] + Phosphate [cytosol] + Phosphatidylglycerol (ditetradecanoyl, n-C14:0) [periplasm]. Phosphatidylglycerol transport via ABC system (n-C14:0, periplasm), encoded by msbA or WP_040603560.1.
- ATP [cytosol] + H2O [cytosol] + Phosphatidylglycerol (ditetradec-7-enoyl, n-C14:1) [cytosol] -> ADP [cytosol] + H+ [cytosol] + Phosphate [cytosol] + Phosphatidylglycerol (ditetradec-7-enoyl, n-C14:1) [periplasm]. Phosphatidylglycerol transport via ABC system (n-C14:1, periplasm), encoded by msbA or WP_040603560.1.
- ATP [cytosol] + H2O [cytosol] + Phosphatidylglycerol (dihexadecanoyl, n-C16:0) [cytosol] -> ADP [cytosol] + H+ [cytosol] + Phosphate [cytosol] + Phosphatidylglycerol (dihexadecanoyl, n-C16:0) [periplasm]. Phosphatidylglycerol transport via ABC system (n-C16:0, periplasm), encoded by msbA or WP_040603560.1.
- ATP [cytosol] + H2O [cytosol] + Phosphatidylglycerol (dihexadec-9-enoyl, n-C16:1) [cytosol] -> ADP [cytosol] + H+ [cytosol] + Phosphate [cytosol] + Phosphatidylglycerol (dihexadec-9-enoyl, n-C16:1) [periplasm]. Phosphatidylglycerol transport via ABC system (n-C16:1, periplasm), encoded by msbA or WP_040603560.1.
- ATP [cytosol] + H2O [cytosol] + Phosphatidylglycerol (dioctadecanoyl, n-C18:0) [cytosol] -> ADP [cytosol] + H+ [cytosol] + Phosphate [cytosol] + Phosphatidylglycerol (dioctadecanoyl, n-C18:0) [periplasm]. Phosphatidylglycerol transport via ABC system (n-C18:0, periplasm), encoded by msbA or WP_040603560.1.
- ATP [cytosol] + H2O [cytosol] + Phosphatidylglycerol (dioctadec-11-enoyl, n-C18:1) [cytosol] -> ADP [cytosol] + H+ [cytosol] + Phosphate [cytosol] + Phosphatidylglycerol (dioctadec-11-enoyl, n-C18:1) [periplasm]. Phosphatidylglycerol transport via ABC system (n-C18:1, periplasm), encoded by msbA or WP_040603560.1.
- ATP [cytosol] + H2O [cytosol] + Phosphatidylglycerophosphate (didodecanoyl, n-C12:0) [cytosol] -> ADP [cytosol] + H+ [cytosol] + Phosphate [cytosol] + Phosphatidylglycerophosphate (didodecanoyl, n-C12:0) [periplasm]. Phosphatidylglycerophosphate transport via ABC system (n-C12:0, periplasm), encoded by msbA or WP_040603560.1.
- ATP [cytosol] + H2O [cytosol] + Phosphatidylglycerophosphate (ditetradecanoyl, n-C14:0) [cytosol] -> ADP [cytosol] + H+ [cytosol] + Phosphate [cytosol] + Phosphatidylglycerophosphate (ditetradecanoyl, n-C14:0) [periplasm]. Phosphatidylglycerophosphate transport via ABC system (n-C14:0, periplasm), encoded by msbA or WP_040603560.1.
- ATP [cytosol] + H2O [cytosol] + Phosphatidylglycerophosphate (ditetradec-7-enoyl, n-C14:1) [cytosol] -> ADP [cytosol] + H+ [cytosol] + Phosphate [cytosol] + Phosphatidylglycerophosphate (ditetradec-7-enoyl, n-C14:1) [periplasm]. Phosphatidylglycerophosphate transport via ABC system (n-C14:1, periplasm), encoded by msbA or WP_040603560.1.
- ATP [cytosol] + H2O [cytosol] + Phosphatidylglycerophosphate (dihexadecanoyl, n-C16:0) [cytosol] -> ADP [cytosol] + H+ [cytosol] + Phosphate [cytosol] + Phosphatidylglycerophosphate (dihexadecanoyl, n-C16:0) [periplasm]. Phosphatidylglycerophosphate transport via ABC system (n-C16:0, periplasm), encoded by msbA or WP_040603560.1.
- ATP [cytosol] + H2O [cytosol] + Phosphatidylglycerophosphate (dihexadec-9-enoyl, n-C16:1) [cytosol] -> ADP [cytosol] + H+ [cytosol] + Phosphate [cytosol] + Phosphatidylglycerophosphate (dihexadec-9-enoyl, n-C16:1) [periplasm]. Phosphatidylglycerophosphate transport via ABC system (n-C16:1, periplasm), encoded by msbA or WP_040603560.1.
- ATP [cytosol] + H2O [cytosol] + Phosphatidylglycerophosphate (dioctadecanoyl, n-C18:0) [cytosol] -> ADP [cytosol] + H+ [cytosol] + Phosphate [cytosol] + Phosphatidylglycerophosphate (dioctadecanoyl, n-C18:0) [periplasm]. Phosphatidylglycerophosphate transport via ABC system (n-C18:0, periplasm), encoded by msbA or WP_040603560.1.
- ATP [cytosol] + H2O [cytosol] + Phosphatidylglycerophosphate (dioctadec-11-enoyl, n-C18:1) [cytosol] -> ADP [cytosol] + H+ [cytosol] + Phosphate [cytosol] + Phosphatidylglycerophosphate (dioctadec-11-enoyl, n-C18:1) [periplasm]. Phosphatidylglycerophosphate transport via ABC system (n-C18:1, periplasm), encoded by msbA or WP_040603560.1.
- ATP [cytosol] + H2O [cytosol] + Protoheme [cytosol] -> ADP [cytosol] + H+ [cytosol] + Phosphate [cytosol] + Protoheme [periplasm]. Protoheme transport via ABC system (periplasm) (EC 3.6.3.41), encoded by (yajC and secD and tgt) or (ccmC and ccmB and ccmA).
- H+ [periplasm] + L-Phenylalanine [periplasm] <-> H+ [cytosol] + L-Phenylalanine [cytosol]. L-phenylalanine reversible transport via proton symport (periplasm), encoded by yddG.
- Sodium [periplasm] + Propionate (n-C3:0) [periplasm] -> Sodium [cytosol] + Propionate (n-C3:0) [cytosol]. Na+/Propionate symporter (periplasm), encoded by putP.
- ATP [cytosol] + H2O [cytosol] + L-Proline [periplasm] -> ADP [cytosol] + H+ [cytosol] + Phosphate [cytosol] + L-Proline [cytosol]. L-proline transport via ABC system (periplasm), encoded by HMPREF9439_RS01750 and HMPREF9439_RS01755 and HMPREF9439_RS00730 and HMPREF9439_RS01745.
- ATP [cytosol] + H2O [cytosol] + L-Prolinylglycine [periplasm] -> ADP [cytosol] + H+ [cytosol] + Phosphate [cytosol] + L-Prolinylglycine [cytosol]. L-Prolinylglycine (Pro-Gly) transport via ABC system (periplasm), encoded by HMPREF9439_RS11065 and HMPREF9439_RS11080 and HMPREF9439_RS11060 and HMPREF9439_RS11070 and WP_087942018.1.
- Sodium [periplasm] + L-Proline [periplasm] -> Sodium [cytosol] + L-Proline [cytosol]. Na+/Proline-L symporter (periplasm), encoded by putP.
- ATP [cytosol] + H2O [cytosol] + Putrescine [periplasm] -> ADP [cytosol] + H+ [cytosol] + Phosphate [cytosol] + Putrescine [cytosol]. Putrescine transport via ABC system (periplasm) (EC 3.6.3.31), encoded by HMPREF9439_RS00025.
- Ornithine [cytosol] + Putrescine [periplasm] <-> Putrescine [cytosol] + Ornithine [periplasm]. Putrescine/ornithine antiporter (periplasm), encoded by potE.
- H+ [periplasm] + Putrescine [periplasm] -> H+ [cytosol] + Putrescine [cytosol]. Putrescine transport in via proton symport, encoded by potE.
- ATP [cytosol] + H2O [cytosol] + D-Ribose [periplasm] -> ADP [cytosol] + H+ [cytosol] + Phosphate [cytosol] + D-Ribose [cytosol]. D-ribose transport via ABC system (periplasm) (EC 3.6.3.17), encoded by HMPREF9439_RS04970.
- Sodium [periplasm] + L-Serine [periplasm] -> Sodium [cytosol] + L-Serine [cytosol]. L-serine via sodium symport (periplasm), encoded by sstT.
- 3 H+ [periplasm] + D-tartrate [periplasm] -> 3 H+ [cytosol] + D-tartrate [cytosol]. D-tartrate transport via proton symport (3 H) (periplasm), encoded by HMPREF9439_RS02895.
- H+ [periplasm] + L-Tryptophan [periplasm] <-> H+ [cytosol] + L-Tryptophan [cytosol]. L-tryptophan reversible transport via proton symport (periplasm), encoded by yddG.
- H+ [periplasm] + L-Tyrosine [periplasm] <-> H+ [cytosol] + L-Tyrosine [cytosol]. L-tyrosine reversible transport via proton symport (periplasm), encoded by yddG.
- H+ [periplasm] + Uracil [periplasm] -> H+ [cytosol] + Uracil [cytosol]. Uracil transport in via proton symport (periplasm), encoded by HMPREF9439_RS11900.
- ATP [cytosol] + H2O [cytosol] + L-Valine [periplasm] -> ADP [cytosol] + H+ [cytosol] + Phosphate [cytosol] + L-Valine [cytosol]. L-valine transport via ABC system (periplasm), encoded by HMPREF9439_RS01750 and HMPREF9439_RS01755 and HMPREF9439_RS00730 and HMPREF9439_RS01745.
- ATP [cytosol] + H2O [cytosol] + L-Cysteine [periplasm] -> ADP [cytosol] + L-Cysteine [cytosol] + H+ [cytosol] + Phosphate [cytosol]. L-cysteine uptake via ABC system (periplasm) (EC 3.6.3.21), encoded by ettA and HMPREF9439_RS06460 and WP_008863623.1.
- L-Cysteine [cytosol] -> L-Cysteine [periplasm]. L-cysteine export via facilitated transport, encoded by HMPREF9439_RS07950.
- H+ [periplasm] + D Arabinose [periplasm] -> H+ [cytosol] + D Arabinose [cytosol]. D-arabinose transport via proton symport (periplasm), no gene assigned.
- H+ [periplasm] + D Arabinose [cytosol] -> H+ [cytosol] + D Arabinose [periplasm]. D-arabinose transport via proton antiport (periplasm), encoded by HMPREF9439_RS11805.
- ATP [cytosol] + Reduced glutathione [cytosol] + H2O [cytosol] -> ADP [cytosol] + H+ [cytosol] + Phosphate [cytosol] + Reduced glutathione [periplasm]. Glutathione export via ABC system (cytoplasm to periplasm), no gene assigned.
- ATP [cytosol] + H2O [cytosol] + Reduced glutathione [periplasm] -> ADP [cytosol] + Reduced glutathione [cytosol] + H+ [cytosol] + Phosphate [cytosol]. Reduced glutathione via ABC system (periplasm), encoded by HMPREF9439_RS07295 and HMPREF9439_RS11080 and HMPREF9439_RS07300 and WP_087942018.1.
- H+ [cytosol] + Indole [cytosol] -> H+ [periplasm] + Indole [periplasm]. Indole transport via proton symport, irreversible (periplasm), encoded by HMPREF9439_RS02610 or (HMPREF9439_RS02615 and HMPREF9439_RS02735) or (HMPREF9439_RS02615 and WP_008864783.1).
- H+ [periplasm] + Indole [periplasm] <-> H+ [cytosol] + Indole [cytosol]. Indole transport via proton symport, reversible (periplasm), no gene assigned.
- Lactose [cytosol] + H+ [periplasm] -> H+ [cytosol] + Lactose [periplasm]. Lactose transport via proton aniport (periplasm), encoded by HMPREF9439_RS11805.
- H+ [periplasm] + Lactose [periplasm] <-> H+ [cytosol] + Lactose [cytosol]. Lactose transport via proton symport (periplasm), no gene assigned.
- H+ [periplasm] + Melibiose [periplasm] -> H+ [cytosol] + Melibiose [cytosol]. Melibiose transport in via symport (periplasm), no gene assigned.
- Melibiose [cytosol] + H+ [periplasm] -> H+ [cytosol] + Melibiose [periplasm]. Melibiose transport in via antiport (periplasm), encoded by HMPREF9439_RS11805.
- L-Threonine [cytosol] + H+ [periplasm] -> H+ [cytosol] + L-Threonine [periplasm]. L-threonine efflux transport via proton antiport (periplasm), encoded by HMPREF9439_RS05050.
- Sodium [periplasm] + L-Threonine [periplasm] -> Sodium [cytosol] + L-Threonine [cytosol]. L-threonine  via sodium symport (periplasm), encoded by sstT.

Genes: WP_008811435.1, HMPREF9439_RS04045, HMPREF9439_RS07555, HMPREF9439_RS11065, HMPREF9439_RS11080, HMPREF9439_RS11060, HMPREF9439_RS11070, WP_087942018.1, HMPREF9439_RS11805, HMPREF9439_RS01750, HMPREF9439_RS01755, HMPREF9439_RS00730, HMPREF9439_RS01745, HMPREF9439_RS03810, HMPREF9439_RS02895, HMPREF9439_RS07645, HMPREF9439_RS03415, HMPREF9439_RS06965, HMPREF9439_RS06565, ettA, HMPREF9439_RS06460, WP_008863623.1, HMPREF9439_RS07950, ychF, dcuC, HMPREF9439_RS06115, HMPREF9439_RS03260, HMPREF9439_RS00725, HMPREF9439_RS00720, HMPREF9439_RS05735, gltS, HMPREF9439_RS07295, HMPREF9439_RS07300, HMPREF9439_RS04100, HMPREF9439_RS02610, HMPREF9439_RS02615, HMPREF9439_RS02735, WP_008864783.1, msbA, WP_040603560.1, HMPREF9439_RS08450, HMPREF9439_RS08455, HMPREF9439_RS06345, yajC, secD, tgt, ccmC, ccmB, ccmA, yddG, putP, HMPREF9439_RS00025, potE, HMPREF9439_RS04970, sstT, HMPREF9439_RS05050, HMPREF9439_RS11900

Subsystem: Transport, Inner Membrane